Homologous recombination - Actinoplanes sp. L3-i22
KEGG pathway actl03440
Organism: Actinoplanes sp. L3-i22 (Prokaryotes > Bacteria > Actinomycetota > Actinoplanes)
Derived from the reference map by orthology, which does not show that the pathway is active here.
Only part of this genome's gene assignments is listed here.
Class: Genetic Information Processing > Replication and repair

Homologous recombination (HR) is essential for the accurate repair of DNA double-strand breaks (DSBs), potentially lethal lesions. HR takes place in the late S-G2 phase of the cell cycle and involves the generation of a single-stranded region of DNA, followed by strand invasion, formation of a Holliday junction, DNA synthesis using the intact strand as a template, branch migration and resolution. It is investigated that RecA/Rad51 family proteins play a central role. The breast cancer susceptibility protein Brca2 and the RecQ helicase BLM (Bloom syndrome mutated) are tumor suppressors that maintain genome integrity, at least in part, through HR.

## Genes
pnp (L3i22_095240): polyribonucleotide nucleotidyltransferase [K00962; EC 2.7.7.8]
ruvC (L3i22_088170): crossover junction endodeoxyribonuclease RuvC [K01159; EC 3.1.21.10]
dnaB (L3i22_106930): replicative DNA helicase [K02314; EC 5.6.2.3]
dnaG (L3i22_013720): DNA primase [K02316; EC 2.7.7.101]
L3i22_017810: DNA polymerase (POL I) [K02335; EC 2.7.7.7]
dnaE (L3i22_017280): DNA polymerase III subunit alpha [K02337; EC 2.7.7.7]
dnaN (L3i22_000020): DNA polymerase III subunit beta [K02338; EC 2.7.7.7]
holA (L3i22_013030): hypothetical protein [K02340; EC 2.7.7.7]
holB (L3i22_002860): DNA polymerase III subunit delta' [K02341; EC 2.7.7.7]
dnaQ (L3i22_016040): DNA polymerase III subunit epsilon [K02342; EC 2.7.7.7]
L3i22_038900: hypothetical protein [K02342; EC 2.7.7.7]
L3i22_061240: hypothetical protein [K02342; EC 2.7.7.7]
L3i22_089790: hypothetical protein [K02342; EC 2.7.7.7]
L3i22_011850: hypothetical protein [K03111]
ssb (L3i22_106980): single-stranded DNA-binding protein [K03111]
sbcD (L3i22_093680): DNA repair protein SbcD/Mre11 [K03547]
ruvA (L3i22_088160): Holliday junction ATP-dependent DNA helicase RuvA [K03550]
ruvB (L3i22_088150): Holliday junction ATP-dependent DNA helicase RuvB [K03551; EC 5.6.2.4]
recA (L3i22_094910): recombination protein RecA [K03553]
recD2 (L3i22_078250): ATP-dependent RecD-like DNA helicase [K03581; EC 3.1.11.5]
recO (L3i22_013310): DNA repair protein RecO (recombination protein O) [K03584]
recF (L3i22_000040): DNA replication and repair protein RecF [K03629]
recN (L3i22_086150): DNA repair protein RecN (Recombination protein N) [K03631]
L3i22_005490: ATP-dependent DNA helicase RecQ [K03654; EC 5.6.2.4]
recQ (L3i22_028460): ATP-dependent DNA helicase RecQ [K03654; EC 5.6.2.4]
recQ (L3i22_088510): ATP-dependent DNA helicase RecQ [K03654; EC 5.6.2.4]
recG (L3i22_096500): ATP-dependent DNA helicase RecG [K03655; EC 5.6.2.4]
L3i22_007410: DNA helicase [K03657; EC 5.6.2.4]
L3i22_099340: DNA helicase [K03657; EC 5.6.2.4]
L3i22_099490: hypothetical protein [K03657; EC 5.6.2.4]
priA (L3i22_087420): putative primosomal protein N' [K04066; EC 5.6.2.4]
recR (L3i22_104660): recombination protein RecR [K06187]
